Transport in Gardnerella vaginalis JCP7672
Subsystem of 1261060.4 (emmamglass/bacterialvaginosis_interactions), a genome-scale metabolic model of Gardnerella vaginalis JCP7672. It holds 64 reactions.
The model file names no subsystems; reactions are grouped by the subsystem or pathway that their identifiers have in BiGG, VMH, KEGG or MetaCyc, so a group may be only a fragment of its pathway.

1. Intracellular_FADH2_transport (rxn31570_c)
   FADH2 [extracellular] <=> FADH2 [cytosol]

2. Trans-Rxnbwi-115630.Ce.Maizeexp.Udp-N-Acetyl-D-Glucosamine_Udp-N-Acetyl-D-Glucosamine (rxn29913_c)
   UDP-N-acetylglucosamine [extracellular] <=> UDP-N-acetylglucosamine [cytosol]

3. fructoselysine transporter via diffusion (extracellular) (rxn08534_c)
   fructoselysine [extracellular] <=> fructoselysine [cytosol]

4. 3Mop Reversible Trasport (rxn11317_c)
   3MOP [extracellular] <=> 3MOP [cytosol]

5. TRANS-RXN0-479.cp (rxn29219_c)
   Selenite [extracellular] + H2O [extracellular] + ATP [cytosol] <=> ADP [cytosol] + Phosphate [cytosol] + H+ [cytosol] + Selenite [cytosol]

6. - (rxn32282_c)
   Malonyl-CoA [extracellular] <=> Malonyl-CoA [cytosol]

7. Dipeptide transport (ala-leu) (rxn30267_c)
   L-ala-L-leu [extracellular] <=> L-ala-L-leu [cytosol]

8. Nitrate reductase (Menaquinol-8) (periplasm) (rxn09002_c), EC 1.7.99.4
   H+ [extracellular] + Nitrate [extracellular] + Menaquinol 8 [extracellular] => Menaquinone 8 [cytosol] + H2O [cytosol] + Nitrite [cytosol]

9. Trithionate Reductase (rxn30531_c)
   Trithionate [extracellular] + Menaquinol 8 [extracellular] <=> Sulfite [cytosol] + H2S2O3 [cytosol] + Menaquinone 8 [cytosol]

10. Tetrathionate Reductase (rxn13752_c)
   Tetrathionate [extracellular] + methymenaquinol 7 [extracellular] <=> 2 H2S2O3 [cytosol] + methylmenaquinone 7 [cytosol]

11. Fe (III) Reductase (methylmenaquinone 7: 2H per 2 e-) (rxn13703_c)
   methymenaquinol 7 [extracellular] + 2 fe3 [extracellular] <=> 2 Fe2+ [cytosol] + methylmenaquinone 7 [cytosol] + 2 H+ [cytosol]

12. Co(III) Reductase: S. oneidensis (rxn13679_c)
   methymenaquinol 7 [extracellular] + 2 Co3+ [extracellular] <=> 2 H+ [cytosol] + 2 Co2+ [cytosol] + methylmenaquinone 7 [cytosol]

13. cobalt (Co+2) transport out via proton antiport (periplasm) (rxn08240_c)
   H+ [extracellular] + Co2+ [extracellular] <=> H+ [cytosol] + Co2+ [cytosol]

14. sulfate transport via sodium symport (rxn12811_c)
   Sulfate [extracellular] + 2 Na+ [extracellular] <=> 2 Na+ [cytosol] + Sulfate [cytosol]

15. L-Prolinylglycine transport via diffusion (extracellular to periplasm) (rxn09190_c)
   L-Prolinylglycine [extracellular] <=> L-Prolinylglycine [cytosol]

16. Dicarboxylate/tricarboxylate carrier (oaa:cit) (rxn34518_c)
   Oxaloacetate [extracellular] + Citrate [extracellular] <=> Citrate [cytosol] + Oxaloacetate [cytosol]

17. malate/oxaloacetate shuttle (rxn09836_c)
   L-Malate [extracellular] + Oxaloacetate [extracellular] <=> Oxaloacetate [cytosol] + L-Malate [cytosol]

18. JM_Cre_733 (rxn34088_c)
   Oxaloacetate [extracellular] + H+ [extracellular] + Citrate [extracellular] <=> Oxaloacetate [cytosol] + H+ [cytosol] + Citrate [cytosol]

19. Trans-Rxnbwi-115486.Ce.Maizeexp.D-Ala-D-Ala_D-Ala-D-Ala (rxn29313_c)
   Ala-Ala [extracellular] <=> Ala-Ala [cytosol]

20. magnesium (Mg+2) transport in/out via proton antiport (periplasm) (rxn08921_c)
   2 H+ [extracellular] + Mg [extracellular] <=> 2 H+ [cytosol] + Mg [cytosol]

21. calcium transport in/out via proton antiporter (rxn05514_c), EC 2.A.19.-.-
   Ca2+ [extracellular] + H+ [extracellular] <=> Ca2+ [cytosol] + H+ [cytosol]

22. Mitochondrial thiamine pyrophosphate carrier 1 (rxn13096_c)
   TPP [extracellular] <=> TPP [cytosol]

23. Quinolinate reversible mitochondrial transport (rxn09716_c)
   Quinolinate [extracellular] <=> Quinolinate [cytosol]

24. sphinganine 1-phosphate endoplasmic reticular transport (rxn13396_c)
   Sphinganine 1-phosphate [extracellular] <=> Sphinganine 1-phosphate [cytosol]

25. Trans-Rxnavi-26524.Ce.Brachyexp.Cpd-8065_Cpd-8065 (rxn29594_c)
   Verbascose [extracellular] + H+ [extracellular] <=> H+ [cytosol] + Verbascose [cytosol]

26. transport of 4-coumarate [extraorganism-cytosol](secondary symport) (rxn12400_c)
   4-Coumarate [extracellular] + H+ [extracellular] <=> H+ [cytosol] + 4-Coumarate [cytosol]

27. LalaDgluMdapDala (pentapeptide) transport via diffusion (extracellular to periplasm) (rxn08009_c)
   L-alanine-D-glutamate-meso-2,6-diaminoheptanedioate-D-alanine [extracellular] <=> L-alanine-D-glutamate-meso-2,6-diaminoheptanedioate-D-alanine [cytosol]

28. Nitrite reductase (Menaquinol-8) (rxn30503_c)
   Nitrite [extracellular] + H+ [extracellular] + 3 Menaquinol 8 [extracellular] => 2 H2O [cytosol] + NH3 [cytosol] + 3 Menaquinone 8 [cytosol]

29. all-trans-Octaprenyl diphosphate (rxn09732_c)
   Farnesylfarnesylgeraniol [extracellular] <=> Farnesylfarnesylgeraniol [cytosol]

30. Chloride/Proton Antiport (rxn08233_c)
   2 Cl- [extracellular] + H+ [extracellular] <=> H+ [cytosol] + 2 Cl- [cytosol]

31. 3-methyl-2-oxobutanoate transport, diffusion, mitochondrial (rxn09799_c)
   3-Methyl-2-oxobutanoate [extracellular] <=> 3-Methyl-2-oxobutanoate [cytosol]

32. dAMP transport via diffusion (extracellular to periplasm) (rxn08303_c)
   dAMP [extracellular] <=> dAMP [cytosol]

33. TRANS-RXN0-480.cp (rxn29220_c)
   Selenocysteine [extracellular] <=> Selenocysteine [cytosol]

34. catechol transport via diffusion (extracellular to periplasm) (rxn12789_c)
   Catechol [extracellular] <=> Catechol [cytosol]

35. Dipeptide transport (ala-gln) (rxn30269_c)
   L-ala-L-gln [extracellular] <=> L-ala-L-gln [cytosol]

36. manganese transport in via proton symport (rxn05618_c), EC 2.A.55.-.-
   Mn2+ [extracellular] + H+ [extracellular] <=> Mn2+ [cytosol] + H+ [cytosol]

37. Dipeptide transport (ala-his) (rxn30265_c)
   L-ala-L-his [extracellular] <=> L-ala-L-his [cytosol]

38. 5-Methyltetrahydrofolate mitochondrial transport via diffusion (rxn09789_c)
   5-Methyltetrahydrofolate [extracellular] <=> 5-Methyltetrahydrofolate [cytosol]

39. Acyl-[acyl-carrier-protein] transporter, mitochondrial (rxn13157_c)
   hexadecanoyl-acp [extracellular] <=> hexadecanoyl-acp [cytosol]

40. Dipeptide transport (met-ala) (rxn30281_c)
   L-met-L-ala [extracellular] <=> L-met-L-ala [cytosol]

41. Acyl-[acyl-carrier-protein] transporter, mitochondrial (rxn13152_c)
   Acetyl-ACP [extracellular] <=> Acetyl-ACP [cytosol]

42. Transport of dethiobiotin, mitochondrial (rxn13121_c)
   Dethiobiotin [extracellular] <=> Dethiobiotin [cytosol]

43. fatty acid peroxisomal transport via ABC system (rxn09851_c)
   Tetradecenoyl-CoA [extracellular] + H2O [extracellular] + ATP [cytosol] <=> ADP [cytosol] + Phosphate [cytosol] + H+ [cytosol] + Tetradecenoyl-CoA [cytosol]

44. farnesyl diphosphate transport (mitochondrial) (rxn13290_c)
   Farnesyldiphosphate [extracellular] <=> Farnesyldiphosphate [cytosol]

45. fatty acid peroxisomal transport (rxn09842_c)
   tetracosanoate [extracellular] <=> tetracosanoate [cytosol]

46. Cotransport of L-histidine and H+ (rxn44825_c)
   2 H+ [extracellular] + 2 L-Histidine [extracellular] <=> 2 H+ [cytosol] + 2 L-Histidine [cytosol]

47. - (rxn32502_c)
   L-Glutamate [extracellular] + L-Proline [extracellular] <=> L-Glutamate [cytosol] + L-Proline [cytosol]

48. Nonpolar-Amino-Acid-Transporting Atpase (rxn05168_c), EC 3.6.3.22
   L-Valine [extracellular] + H2O [extracellular] + ATP [cytosol] => ADP [cytosol] + Phosphate [cytosol] + H+ [cytosol] + L-Valine [cytosol]

49. Trans-Rxnbwi-115637.Ce.Maizeexp.Ile_Ile (rxn05244_c)
   H+ [extracellular] + L-Isoleucine [extracellular] <=> H+ [cytosol] + L-Isoleucine [cytosol]

50. ATP phosphohydrolase (polar-amino-acid-importing) (rxn18579_c), EC 3.6.3.21
   H2O [extracellular] + ATP [cytosol] + L-Tyrosine [extracellular] => ADP [cytosol] + Phosphate [cytosol] + H+ [cytosol] + L-Tyrosine [cytosol]

51. Nitrogen exchange, diffusion (rxn10577_c)
   N2 [extracellular] <=> N2 [cytosol]

52. Cotransport of L-cysteine and H+ (rxn47074_c)
   2 H+ [extracellular] + 2 L-Cysteine [extracellular] <=> 2 H+ [cytosol] + 2 L-Cysteine [cytosol]

53. Nonpolar-Amino-Acid-Transporting Atpase (rxn18585_c), EC 3.6.3.22
   H2O [extracellular] + ATP [cytosol] + L-Tryptophan [extracellular] => ADP [cytosol] + Phosphate [cytosol] + L-Tryptophan [cytosol] + H+ [cytosol]

54. Cotransport of L-alanine and H+ (rxn47859_c)
   2 L-Alanine [extracellular] + 2 H+ [extracellular] <=> 2 L-Alanine [cytosol] + 2 H+ [cytosol]

55. L-threonine transport via diffusion (extracellular to periplasm) (rxn09307_c)
   L-Threonine [extracellular] <=> L-Threonine [cytosol]

56. Cotransport of L-methionine and H+ (rxn47471_c)
   2 L-Methionine [extracellular] + 2 H+ [extracellular] <=> 2 L-Methionine [cytosol] + 2 H+ [cytosol]

57. Cotransport of L-phenylalanine and H+ (rxn40745_c)
   2 L-Phenylalanine [extracellular] + 2 H+ [extracellular] <=> 2 L-Phenylalanine [cytosol] + 2 H+ [cytosol]

58. Cotransport of L-glycine and H+ (rxn42058_c)
   2 Glycine [extracellular] + 2 H+ [extracellular] <=> 2 Glycine [cytosol] + 2 H+ [cytosol]

59. Cotransport of L-leucine and H+ (rxn46214_c)
   2 H+ [extracellular] + 2 L-Leucine [extracellular] <=> 2 H+ [cytosol] + 2 L-Leucine [cytosol]

60. Aspartate transport via proton symport (2 H) (periplasm) (rxn08169_c)
   L-Aspartate [extracellular] + 2 H+ [extracellular] <=> L-Aspartate [cytosol] + 2 H+ [cytosol]

61. Cotransport of L-serine and H+ (rxn42988_c)
   2 L-Serine [extracellular] + 2 H+ [extracellular] <=> 2 L-Serine [cytosol] + 2 H+ [cytosol]

62. L-lysine transport via diffusion (extracellular to periplasm) (rxn08856_c)
   L-Lysine [extracellular] <=> L-Lysine [cytosol]

63. Trans-Rxnbwi-115362.Ce.Maizeexp.Asn_Asn (rxn05220_c)
   L-Asparagine [extracellular] <=> L-Asparagine [cytosol]

64. sodium independent glutamine/arginine exchange (rxn27379_c)
   L-Arginine [extracellular] + L-Glutamine [extracellular] <=> L-Arginine [cytosol] + L-Glutamine [cytosol]